Transport in an organism or community that the file does not name
Subsystem of GCF_964252475.1 (pascalaldo/bigg_models_data), a genome-scale metabolic model of an organism or community that the file does not name. It holds 122 reactions and 171 genes.
The model file names no subsystems; reactions are grouped by the subsystem or pathway that their identifiers have in BiGG, VMH, KEGG or MetaCyc, so a group may be only a fragment of its pathway.

1. 2  hydroxymethyl phenol transport inout via proton symport
   2 Hydroxymethyl phenol [extracellular space] + H+ [extracellular space] <-> 2 Hydroxymethyl phenol [cytosol] + H+ [cytosol]

2. 2 Phosphoglycolate transport inout via proton symport
   2-Phosphoglycolate [extracellular space] + H+ [extracellular space] <-> 2-Phosphoglycolate [cytosol] + H+ [cytosol]

3. N-Acetyl-D-glucosamine transport via PEP:Pyr PTS
   N-Acetyl-D-glucosamine [extracellular space] + Phosphoenolpyruvate [cytosol] -> N-Acetyl-D-glucosamine 6-phosphate [cytosol] + Pyruvate [cytosol]
   Genes: CLOINNGCF_964252475_18045 or (CLOINNGCF_964252475_09775 and CLOINNGCF_964252475_15215) or (CLOINNGCF_964252475_07735 and CLOINNGCF_964252475_09775 and CLOINNGCF_964252475_15215)

4. Galactose transport via PTS
   D-Galactose [extracellular space] + Phosphoenolpyruvate [cytosol] <-> D-Galactose 6-phosphate [cytosol] + Pyruvate [cytosol]
   Genes: CLOINNGCF_964252475_09775 and CLOINNGCF_964252475_15215

5. Lactose transport via PEP:Pyr PTS
   Lactose [extracellular space] + Phosphoenolpyruvate [cytosol] <-> Lactose-6-phosphate [cytosol] + Pyruvate [cytosol]

6. Dipeptide transport via ABC system ala-gln
   Ala-Gln [extracellular space] + ATP [cytosol] + H2O [cytosol] -> ADP [cytosol] + Ala-Gln [cytosol] + H+ [cytosol] + Phosphate [cytosol]

7. Dipeptide transport via ABC system ala-gly
   L-alanylglycine [extracellular space] + ATP [cytosol] + H2O [cytosol] -> ADP [cytosol] + L-alanylglycine [cytosol] + H+ [cytosol] + Phosphate [cytosol]

8. Dipeptide transport via ABC system ala-his
   Ala-His [extracellular space] + ATP [cytosol] + H2O [cytosol] -> ADP [cytosol] + Ala-His [cytosol] + H+ [cytosol] + Phosphate [cytosol]

9. Dipeptide transport via ABC system ala-leu
   Ala-Leu [extracellular space] + ATP [cytosol] + H2O [cytosol] -> ADP [cytosol] + Ala-Leu [cytosol] + H+ [cytosol] + Phosphate [cytosol]

10. Dipeptide transport via ABC system ala-thr
   Ala-L-Thr-L [extracellular space] + ATP [cytosol] + H2O [cytosol] -> ADP [cytosol] + Ala-L-Thr-L [cytosol] + H+ [cytosol] + Phosphate [cytosol]

11. L-alanine transport via ABC system
   L-Alanine [extracellular space] + ATP [cytosol] + H2O [cytosol] -> ADP [cytosol] + L-Alanine [cytosol] + H+ [cytosol] + Phosphate [cytosol]
   Genes: CLOINNGCF_964252475_07025 or CLOINNGCF_964252475_07030 or CLOINNGCF_964252475_17260 or (CLOINNGCF_964252475_14750 and CLOINNGCF_964252475_14755 and CLOINNGCF_964252475_14760 and CLOINNGCF_964252475_14765 and CLOINNGCF_964252475_14770)

12. Arbutin transport via PEPPyr PTS
   Arbutin [extracellular space] + Phosphoenolpyruvate [cytosol] -> Arbutin 6-phosphate [cytosol] + Pyruvate [cytosol]
   Genes: CLOINNGCF_964252475_15915 or (CLOINNGCF_964252475_09775 and CLOINNGCF_964252475_15215) or (CLOINNGCF_964252475_08280 and CLOINNGCF_964252475_09775 and CLOINNGCF_964252475_15215)

13. L-arabinose transport via ABC system, EC 3.6.3.17
   L-Arabinose [extracellular space] + ATP [cytosol] + H2O [cytosol] -> ADP [cytosol] + L-Arabinose [cytosol] + H+ [cytosol] + Phosphate [cytosol]
   Genes: CLOINNGCF_964252475_05945 and CLOINNGCF_964252475_05950

14. L-arabinose transport via proton symport
   L-Arabinose [extracellular space] + H+ [extracellular space] -> L-Arabinose [cytosol] + H+ [cytosol]
   Genes: CLOINNGCF_964252475_05660

15. L-ascorbate transport via PEP:Pyr PTS
   L-Ascorbate [extracellular space] + Phosphoenolpyruvate [cytosol] -> L-ascorbate-6-phosphate [cytosol] + Pyruvate [cytosol]
   Genes: CLOINNGCF_964252475_02755 and CLOINNGCF_964252475_02760 and CLOINNGCF_964252475_09775 and CLOINNGCF_964252475_15215

16. L-aspartate transport via ABC system, EC 3.6.3.21
   L-Aspartate [extracellular space] + ATP [cytosol] + H2O [cytosol] -> ADP [cytosol] + L-Aspartate [cytosol] + H+ [cytosol] + Phosphate [cytosol]
   Genes: CLOINNGCF_964252475_07025 or CLOINNGCF_964252475_07030 or CLOINNGCF_964252475_17260 or (CLOINNGCF_964252475_10145 and CLOINNGCF_964252475_17255)

17. Biotin ABC transporter
   ATP [cytosol] + Biotin [extracellular space] + H2O [cytosol] -> ADP [cytosol] + Biotin [cytosol] + H+ [cytosol] + Phosphate [cytosol]
   Genes: CLOINNGCF_964252475_06990 and CLOINNGCF_964252475_08300 and CLOINNGCF_964252475_08305 and CLOINNGCF_964252475_08310

18. Calcium efflux  via ABC system, EC 3.6.3.8
   ATP [cytosol] + Calcium [cytosol] + H2O [cytosol] -> ADP [cytosol] + Calcium [extracellular space] + H+ [cytosol] + Phosphate [cytosol]
   Genes: CLOINNGCF_964252475_04360

19. Cadmium transport out via ABC system, EC 3.6.3.3, 3.6.3.46
   ATP [cytosol] + Cadmium [cytosol] + H2O [cytosol] -> ADP [cytosol] + Cadmium [extracellular space] + H+ [cytosol] + Phosphate [cytosol]
   Genes: CLOINNGCF_964252475_17070

20. Choline sulfate transport in via ABC system
   ATP [cytosol] + Choline sulfate [extracellular space] + H2O [cytosol] -> ADP [cytosol] + Choline sulfate [cytosol] + H+ [cytosol] + Phosphate [cytosol]
   Genes: CLOINNGCF_964252475_07425 or CLOINNGCF_964252475_10790

21. L-cysteine transport via ABC system, EC 3.6.3.21
   ATP [cytosol] + L-Cysteine [extracellular space] + H2O [cytosol] -> ADP [cytosol] + L-Cysteine [cytosol] + H+ [cytosol] + Phosphate [cytosol]
   Genes: CLOINNGCF_964252475_07025 or CLOINNGCF_964252475_07030 or CLOINNGCF_964252475_10910 or CLOINNGCF_964252475_17260

22. D-alanine transport via proton symport
   D-Alanine [extracellular space] + H+ [extracellular space] -> D-Alanine [cytosol] + H+ [cytosol]
   Genes: CLOINNGCF_964252475_07180 or CLOINNGCF_964252475_17050

23. Dipeptide transport via ABC system  ala asp
   Ala L asp L [extracellular space] + ATP [cytosol] + H2O [cytosol] -> ADP [cytosol] + Ala L asp L [cytosol] + H+ [cytosol] + Phosphate [cytosol]
   Genes: CLOINNGCF_964252475_14780 and CLOINNGCF_964252475_14785 and CLOINNGCF_964252475_14790 and CLOINNGCF_964252475_14850

24. Dipeptide transport via ABC system  gly glu
   ATP [cytosol] + Gly glu L [extracellular space] + H2O [cytosol] -> ADP [cytosol] + Gly glu L [cytosol] + H+ [cytosol] + Phosphate [cytosol]
   Genes: CLOINNGCF_964252475_14780 and CLOINNGCF_964252475_14785 and CLOINNGCF_964252475_14790 and CLOINNGCF_964252475_14850

25. Dipeptide transport via ABC system  met ala
   ATP [cytosol] + H2O [cytosol] + Met L ala L C8H16N2O3S [extracellular space] -> ADP [cytosol] + H+ [cytosol] + Met L ala L C8H16N2O3S [cytosol] + Phosphate [cytosol]
   Genes: CLOINNGCF_964252475_14780 and CLOINNGCF_964252475_14785 and CLOINNGCF_964252475_14790 and CLOINNGCF_964252475_14850

26. Dipeptide transport via ABC system  gly asp
   ATP [cytosol] + Gly asp L [extracellular space] + H2O [cytosol] -> ADP [cytosol] + Gly asp L [cytosol] + H+ [cytosol] + Phosphate [cytosol]
   Genes: CLOINNGCF_964252475_14780 and CLOINNGCF_964252475_14785 and CLOINNGCF_964252475_14790 and CLOINNGCF_964252475_14850

27. Dipeptide transport via ABC system  gly pro L
   ATP [cytosol] + Gly pro L C7H12N2O3 [extracellular space] + H2O [cytosol] -> ADP [cytosol] + Gly pro L C7H12N2O3 [cytosol] + H+ [cytosol] + Phosphate [cytosol]
   Genes: CLOINNGCF_964252475_14780 and CLOINNGCF_964252475_14785 and CLOINNGCF_964252475_14790 and CLOINNGCF_964252475_14850

28. Dipeptide transport via ABC system  cgly
   ATP [cytosol] + Cys Gly [extracellular space] + H2O [cytosol] -> ADP [cytosol] + Cys Gly [cytosol] + H+ [cytosol] + Phosphate [cytosol]
   Genes: CLOINNGCF_964252475_14780 and CLOINNGCF_964252475_14785 and CLOINNGCF_964252475_14790 and CLOINNGCF_964252475_14850

29. Dipeptide transport via ABC system  ala glu
   Ala L glu L [extracellular space] + ATP [cytosol] + H2O [cytosol] -> ADP [cytosol] + Ala L glu L [cytosol] + H+ [cytosol] + Phosphate [cytosol]
   Genes: CLOINNGCF_964252475_14780 and CLOINNGCF_964252475_14785 and CLOINNGCF_964252475_14790 and CLOINNGCF_964252475_14850

30. Dipeptide transport via ABC system  gly asn
   ATP [cytosol] + Gly asn L [extracellular space] + H2O [cytosol] -> ADP [cytosol] + Gly asn L [cytosol] + H+ [cytosol] + Phosphate [cytosol]
   Genes: CLOINNGCF_964252475_14780 and CLOINNGCF_964252475_14785 and CLOINNGCF_964252475_14790 and CLOINNGCF_964252475_14850

31. D-serine transport via proton symport
   H+ [extracellular space] + D-Serine [extracellular space] -> H+ [cytosol] + D-Serine [cytosol]
   Genes: CLOINNGCF_964252475_17050

32. Iron (II) transport via ABC system
   ATP [cytosol] + Fe2+ [extracellular space] + H2O [cytosol] -> ADP [cytosol] + Fe2+ [cytosol] + H+ [cytosol] + Phosphate [cytosol]
   Genes: CLOINNGCF_964252475_01190 or CLOINNGCF_964252475_03570 or CLOINNGCF_964252475_10090 or CLOINNGCF_964252475_20245 or (CLOINNGCF_964252475_03570 and CLOINNGCF_964252475_03575)

33. Iron (III) transport via ABC system, EC 3.6.3.30
   ATP [cytosol] + Iron (Fe3+) [extracellular space] + H2O [cytosol] -> ADP [cytosol] + Iron (Fe3+) [cytosol] + H+ [cytosol] + Phosphate [cytosol]
   Genes: CLOINNGCF_964252475_02035 or CLOINNGCF_964252475_02040 or CLOINNGCF_964252475_02045 or CLOINNGCF_964252475_08345 or (CLOINNGCF_964252475_02035 and CLOINNGCF_964252475_02040) or (CLOINNGCF_964252475_02035 and CLOINNGCF_964252475_02045) or (CLOINNGCF_964252475_02040 and CLOINNGCF_964252475_02045) or (CLOINNGCF_964252475_02035 and CLOINNGCF_964252475_02040 and CLOINNGCF_964252475_02045)

34. Iron  III  dicitrate transport via ABC system
   ATP [cytosol] + 2 Citrate [extracellular space] + Iron (Fe3+) [extracellular space] + H2O [cytosol] -> ADP [cytosol] + 2 Citrate [cytosol] + Iron (Fe3+) [cytosol] + H+ [cytosol] + Phosphate [cytosol]
   Genes: CLOINNGCF_964252475_02035 or CLOINNGCF_964252475_02045 or (CLOINNGCF_964252475_02035 and CLOINNGCF_964252475_02045)

35. D-fructose transport via PEP:Pyr PTS
   D-Fructose [extracellular space] + Phosphoenolpyruvate [cytosol] -> D-Fructose 1-phosphate [cytosol] + Pyruvate [cytosol]
   Genes: CLOINNGCF_964252475_05025 or CLOINNGCF_964252475_08920 or (CLOINNGCF_964252475_02730 and CLOINNGCF_964252475_06955) or (CLOINNGCF_964252475_07710 and CLOINNGCF_964252475_07715) or (CLOINNGCF_964252475_07885 and CLOINNGCF_964252475_07890) or (CLOINNGCF_964252475_13995 and CLOINNGCF_964252475_14000) or (CLOINNGCF_964252475_03620 and CLOINNGCF_964252475_20945 and CLOINNGCF_964252475_20950) or (CLOINNGCF_964252475_05030 and CLOINNGCF_964252475_09775 and CLOINNGCF_964252475_15215) or (CLOINNGCF_964252475_08920 and CLOINNGCF_964252475_09775 and CLOINNGCF_964252475_15215) or (CLOINNGCF_964252475_09775 and CLOINNGCF_964252475_10100 and CLOINNGCF_964252475_15215) or (CLOINNGCF_964252475_09775 and CLOINNGCF_964252475_10105 and CLOINNGCF_964252475_15215) or (CLOINNGCF_964252475_09775 and CLOINNGCF_964252475_10110 and CLOINNGCF_964252475_15215) or (CLOINNGCF_964252475_09775 and CLOINNGCF_964252475_15215 and CLOINNGCF_964252475_15760) or (CLOINNGCF_964252475_05490 and CLOINNGCF_964252475_09175 and CLOINNGCF_964252475_12245 and CLOINNGCF_964252475_18000) or (CLOINNGCF_964252475_08500 and CLOINNGCF_964252475_12345 and CLOINNGCF_964252475_15410 and CLOINNGCF_964252475_21725) or (CLOINNGCF_964252475_10200 and CLOINNGCF_964252475_10210 and CLOINNGCF_964252475_10215 and CLOINNGCF_964252475_10220) or (CLOINNGCF_964252475_08600 and CLOINNGCF_964252475_08610 and CLOINNGCF_964252475_09775 and CLOINNGCF_964252475_12240 and CLOINNGCF_964252475_15215)

36. Galactitol transport via PEP:Pyr PTS
   Galactitol [extracellular space] + Phosphoenolpyruvate [cytosol] -> Galactitol 1-phosphate [cytosol] + Pyruvate [cytosol]
   Genes: (CLOINNGCF_964252475_09775 and CLOINNGCF_964252475_15215) or (CLOINNGCF_964252475_02525 and CLOINNGCF_964252475_08000 and CLOINNGCF_964252475_15570) or (CLOINNGCF_964252475_02945 and CLOINNGCF_964252475_13820 and CLOINNGCF_964252475_15565) or (CLOINNGCF_964252475_13810 and CLOINNGCF_964252475_13820 and CLOINNGCF_964252475_15570) or (CLOINNGCF_964252475_08000 and CLOINNGCF_964252475_09775 and CLOINNGCF_964252475_13820 and CLOINNGCF_964252475_15215 and CLOINNGCF_964252475_15570)

37. D-glucosamine transport via PEP:Pyr PTS
   D-Glucosamine [extracellular space] + Phosphoenolpyruvate [cytosol] -> D-Glucosamine 6-phosphate [cytosol] + Pyruvate [cytosol]
   Genes: CLOINNGCF_964252475_08280 or (CLOINNGCF_964252475_09775 and CLOINNGCF_964252475_15215) or (CLOINNGCF_964252475_09775 and CLOINNGCF_964252475_15215 and CLOINNGCF_964252475_18045)

38. D-glucose transport via ABC system, EC 3.6.3.17
   ATP [cytosol] + D-Glucose [extracellular space] + H2O [cytosol] -> ADP [cytosol] + D-Glucose [cytosol] + H+ [cytosol] + Phosphate [cytosol]
   Genes: CLOINNGCF_964252475_05550 or (CLOINNGCF_964252475_05945 and CLOINNGCF_964252475_05950 and CLOINNGCF_964252475_13910)

39. D-glucose transport via PEP:Pyr PTS
   D-Glucose [extracellular space] + Phosphoenolpyruvate [cytosol] -> D-Glucose 6-phosphate [cytosol] + Pyruvate [cytosol]
   Genes: CLOINNGCF_964252475_08280 or CLOINNGCF_964252475_10180 or CLOINNGCF_964252475_10970 or CLOINNGCF_964252475_18055 or (CLOINNGCF_964252475_05410 and CLOINNGCF_964252475_15915) or (CLOINNGCF_964252475_07735 and CLOINNGCF_964252475_09775 and CLOINNGCF_964252475_15215) or (CLOINNGCF_964252475_09775 and CLOINNGCF_964252475_10100 and CLOINNGCF_964252475_15215) or (CLOINNGCF_964252475_09775 and CLOINNGCF_964252475_10105 and CLOINNGCF_964252475_15215) or (CLOINNGCF_964252475_09775 and CLOINNGCF_964252475_10110 and CLOINNGCF_964252475_15215) or (CLOINNGCF_964252475_07735 and CLOINNGCF_964252475_09775 and CLOINNGCF_964252475_10120 and CLOINNGCF_964252475_15215)

40. L-glutamine transport via ABC system, EC 3.6.3.21
   ATP [cytosol] + L-Glutamine [extracellular space] + H2O [cytosol] -> ADP [cytosol] + L-Glutamine [cytosol] + H+ [cytosol] + Phosphate [cytosol]
   Genes: CLOINNGCF_964252475_07025 or CLOINNGCF_964252475_07030 or CLOINNGCF_964252475_10910 or CLOINNGCF_964252475_17260

41. L-glutamate transport via ABC system, EC 3.6.3.21
   ATP [cytosol] + L-Glutamate [extracellular space] + H2O [cytosol] -> ADP [cytosol] + L-Glutamate [cytosol] + H+ [cytosol] + Phosphate [cytosol]
   Genes: CLOINNGCF_964252475_07025 or CLOINNGCF_964252475_07030 or CLOINNGCF_964252475_17260 or (CLOINNGCF_964252475_10145 and CLOINNGCF_964252475_17255)

42. Na+/glutamate symport
   L-Glutamate [extracellular space] + Sodium [extracellular space] -> L-Glutamate [cytosol] + Sodium [cytosol]
   Genes: CLOINNGCF_964252475_08320

43. Glycine betaine transport via ABC system
   ATP [cytosol] + Glycine betaine [extracellular space] + H2O [cytosol] -> ADP [cytosol] + Glycine betaine [cytosol] + H+ [cytosol] + Phosphate [cytosol]
   Genes: CLOINNGCF_964252475_07425 or CLOINNGCF_964252475_10790 or CLOINNGCF_964252475_20275 or (CLOINNGCF_964252475_07425 and CLOINNGCF_964252475_19675 and CLOINNGCF_964252475_19680)

44. Sn-Glycerol 3-phosphate transport via ABC system, EC 3.6.3.20
   ATP [cytosol] + Glycerol 3-phosphate [extracellular space] + H2O [cytosol] -> ADP [cytosol] + Glycerol 3-phosphate [cytosol] + H+ [cytosol] + Phosphate [cytosol]
   Genes: CLOINNGCF_964252475_13910

45. Gly-Cys ABC transporters
   ATP [cytosol] + Gly-Cys [extracellular space] + H2O [cytosol] -> ADP [cytosol] + Gly-Cys [cytosol] + Phosphate [cytosol]

46. Dipeptide transport via ABC system gly-gln
   ATP [cytosol] + Gly-Gln [extracellular space] + H2O [cytosol] -> ADP [cytosol] + Gly-Gln [cytosol] + H+ [cytosol] + Phosphate [cytosol]

47. Tripeptide transport
   ATP [cytosol] + Glycine-glycine-glutamine tripeptide [extracellular space] + H2O [cytosol] -> ADP [cytosol] + Glycine-glycine-glutamine tripeptide [cytosol] + H+ [cytosol] + Phosphate [cytosol]

48. Gly-Leu ABC transporters
   ATP [cytosol] + Gly-Leu [extracellular space] + H2O [cytosol] -> ADP [cytosol] + Gly-Leu [cytosol] + Phosphate [cytosol]

49. Dipeptide transport via ABC system gly-met
   ATP [cytosol] + Gly-Met [extracellular space] + H2O [cytosol] -> ADP [cytosol] + Gly-Met [cytosol] + H+ [cytosol] + Phosphate [cytosol]

50. Gly-Phe ABC transporters
   ATP [cytosol] + Gly-Phe [extracellular space] + H2O [cytosol] -> ADP [cytosol] + Gly-Phe [cytosol] + Phosphate [cytosol]

51. Gly-Try ABC transporters
   ATP [cytosol] + Gly-Tyr [extracellular space] + H2O [cytosol] -> ADP [cytosol] + Gly-Tyr [cytosol] + Phosphate [cytosol]

52. Glutathione transport
   ATP [cytosol] + Reduced glutathione [extracellular space] + H2O [cytosol] -> ADP [cytosol] + Reduced glutathione [cytosol] + H+ [cytosol] + Phosphate [cytosol]
   Genes: CLOINNGCF_964252475_09750 or CLOINNGCF_964252475_10145 or CLOINNGCF_964252475_10910

53. H2s transport (diffusion)
   Hydrogen sulfide [cytosol] <-> Hydrogen sulfide [extracellular space]
   Genes: none (spontaneous)

54. L-histidine transport via ABC system, EC 3.6.3.21
   ATP [cytosol] + H2O [cytosol] + L-Histidine [extracellular space] -> ADP [cytosol] + H+ [cytosol] + L-Histidine [cytosol] + Phosphate [cytosol]
   Genes: CLOINNGCF_964252475_07025 or CLOINNGCF_964252475_07030 or CLOINNGCF_964252475_17260

55. Hydroxymethl pyrimidine phosphate ABC transport
   4-Amino-5-hydroxymethyl-2-methylpyrimidine [extracellular space] + ATP [cytosol] + H2O [cytosol] -> 4-Amino-5-hydroxymethyl-2-methylpyrimidine [cytosol] + ADP [cytosol] + H+ [cytosol] + Phosphate [cytosol]

56. Hydroquinone transport inout via proton symport
   H+ [extracellular space] + Hydroquinone [extracellular space] <-> H+ [cytosol] + Hydroquinone [cytosol]

57. L-isoleucine transport via ABC system
   ATP [cytosol] + H2O [cytosol] + L-Isoleucine [extracellular space] -> ADP [cytosol] + H+ [cytosol] + L-Isoleucine [cytosol] + Phosphate [cytosol]
   Genes: CLOINNGCF_964252475_07025 or CLOINNGCF_964252475_07030 or CLOINNGCF_964252475_17260 or (CLOINNGCF_964252475_14750 and CLOINNGCF_964252475_14755 and CLOINNGCF_964252475_14760 and CLOINNGCF_964252475_14765 and CLOINNGCF_964252475_14770)

58. L isoleucine reversible transport via proton symport
   H+ [extracellular space] + L-Isoleucine [extracellular space] -> H+ [cytosol] + L-Isoleucine [cytosol]
   Genes: CLOINNGCF_964252475_05560 or CLOINNGCF_964252475_21570 or (CLOINNGCF_964252475_05560 and CLOINNGCF_964252475_05565)

59. Inositol transport in via ABC transport
   ATP [cytosol] + H2O [cytosol] + Myo-Inositol [extracellular space] -> ADP [cytosol] + H+ [cytosol] + Myo-Inositol [cytosol] + Phosphate [cytosol]
   Genes: CLOINNGCF_964252475_05550

60. Potassium ABC transporter, EC 3.6.3.10, 3.6.3.12
   ATP [cytosol] + H2O [cytosol] + Potassium [extracellular space] -> ADP [cytosol] + H+ [cytosol] + Potassium [cytosol] + Phosphate [cytosol]
   Genes: CLOINNGCF_964252475_03965 or (CLOINNGCF_964252475_03970 and CLOINNGCF_964252475_03975)

61. Potassium transport via uniport (facilitated diffusion)
   Potassium [extracellular space] <-> Potassium [cytosol]
   Genes: CLOINNGCF_964252475_04000 or CLOINNGCF_964252475_12825 or (CLOINNGCF_964252475_03990 and CLOINNGCF_964252475_03995)

62. L-leucine transport via ABC system
   ATP [cytosol] + H2O [cytosol] + L-Leucine [extracellular space] -> ADP [cytosol] + H+ [cytosol] + L-Leucine [cytosol] + Phosphate [cytosol]
   Genes: CLOINNGCF_964252475_07025 or CLOINNGCF_964252475_07030 or CLOINNGCF_964252475_17260 or (CLOINNGCF_964252475_14750 and CLOINNGCF_964252475_14755 and CLOINNGCF_964252475_14760 and CLOINNGCF_964252475_14765 and CLOINNGCF_964252475_14770)

63. L leucine reversible transport via proton symport
   H+ [extracellular space] + L-Leucine [extracellular space] -> H+ [cytosol] + L-Leucine [cytosol]
   Genes: CLOINNGCF_964252475_05560 or CLOINNGCF_964252475_21570 or (CLOINNGCF_964252475_05560 and CLOINNGCF_964252475_05565)

64. Tripeptide transport
   ATP [cytosol] + H2O [cytosol] + Lysine-glutamine-glycine tripeptide [extracellular space] -> ADP [cytosol] + H+ [cytosol] + Lysine-glutamine-glycine tripeptide [cytosol] + Phosphate [cytosol]

65. MALTHPabc
   ATP [cytosol] + H2O [cytosol] + Maltoheptaose [extracellular space] -> ADP [cytosol] + H+ [cytosol] + Maltoheptaose [cytosol] + Phosphate [cytosol]
   Genes: CLOINNGCF_964252475_05550

66. Maltohexaose transport via ABC system
   ATP [cytosol] + H2O [cytosol] + Maltohexaose [extracellular space] -> ADP [cytosol] + H+ [cytosol] + Maltohexaose [cytosol] + Phosphate [cytosol]
   Genes: CLOINNGCF_964252475_05680

67. Maltotriose transport via ABC system, EC 3.6.3
   ATP [cytosol] + H2O [cytosol] + Maltotriose [extracellular space] -> ADP [cytosol] + H+ [cytosol] + Maltotriose [cytosol] + Phosphate [cytosol]
   Genes: CLOINNGCF_964252475_05680

68. Maltose transport via ABC system, EC 3.6.3.19
   ATP [cytosol] + H2O [cytosol] + Maltose [extracellular space] -> ADP [cytosol] + H+ [cytosol] + Maltose [cytosol] + Phosphate [cytosol]
   Genes: CLOINNGCF_964252475_05550 or CLOINNGCF_964252475_05665 or CLOINNGCF_964252475_05680 or (CLOINNGCF_964252475_05945 and CLOINNGCF_964252475_05950 and CLOINNGCF_964252475_13910)

69. Maltose transport via PEP:Pyr PTS
   Maltose [extracellular space] + Phosphoenolpyruvate [cytosol] -> Maltose 6'-phosphate [cytosol] + Pyruvate [cytosol]
   Genes: (CLOINNGCF_964252475_05410 and CLOINNGCF_964252475_15915) or (CLOINNGCF_964252475_02585 and CLOINNGCF_964252475_09775 and CLOINNGCF_964252475_15215) or (CLOINNGCF_964252475_07735 and CLOINNGCF_964252475_09775 and CLOINNGCF_964252475_10120 and CLOINNGCF_964252475_15215)

70. Malate HNa lactate antiporter
   2 H+ [extracellular space] + L-Lactate [cytosol] + L-Malate [extracellular space] + Sodium [cytosol] -> 2 H+ [cytosol] + L-Lactate [extracellular space] + L-Malate [cytosol] + Sodium [extracellular space]
   Genes: CLOINNGCF_964252475_08415

71. Na+/malate symporter
   L-Malate [extracellular space] + Sodium [extracellular space] -> L-Malate [periplasm] + Sodium [periplasm]

72. D-mannose transport via PEP:Pyr PTS
   D-Mannose [extracellular space] + Phosphoenolpyruvate [cytosol] -> D-Mannose 6-phosphate [cytosol] + Pyruvate [cytosol]
   Genes: (CLOINNGCF_964252475_02730 and CLOINNGCF_964252475_06955) or (CLOINNGCF_964252475_07520 and CLOINNGCF_964252475_07715) or (CLOINNGCF_964252475_07715 and CLOINNGCF_964252475_14000) or (CLOINNGCF_964252475_03620 and CLOINNGCF_964252475_20945 and CLOINNGCF_964252475_20950) or (CLOINNGCF_964252475_09775 and CLOINNGCF_964252475_10100 and CLOINNGCF_964252475_15215) or (CLOINNGCF_964252475_09775 and CLOINNGCF_964252475_10105 and CLOINNGCF_964252475_15215) or (CLOINNGCF_964252475_09775 and CLOINNGCF_964252475_10110 and CLOINNGCF_964252475_15215) or (CLOINNGCF_964252475_09775 and CLOINNGCF_964252475_12575 and CLOINNGCF_964252475_15215) or (CLOINNGCF_964252475_05490 and CLOINNGCF_964252475_09175 and CLOINNGCF_964252475_12245 and CLOINNGCF_964252475_18000) or (CLOINNGCF_964252475_07735 and CLOINNGCF_964252475_09775 and CLOINNGCF_964252475_13995 and CLOINNGCF_964252475_15215) or (CLOINNGCF_964252475_08500 and CLOINNGCF_964252475_12345 and CLOINNGCF_964252475_15410 and CLOINNGCF_964252475_21725) or (CLOINNGCF_964252475_10200 and CLOINNGCF_964252475_10210 and CLOINNGCF_964252475_10215 and CLOINNGCF_964252475_10220)

73. L-Methionine S-oxide transport via ABC system
   ATP [cytosol] + H2O [cytosol] + L-Methionine Sulfoxide [extracellular space] -> ADP [cytosol] + H+ [cytosol] + L-Methionine Sulfoxide [cytosol] + Phosphate [cytosol]
   Genes: CLOINNGCF_964252475_03510

74. L-Methionine R-oxide transport via ABC system
   ATP [cytosol] + H2O [cytosol] + L-methionine-R-sulfoxide [extracellular space] -> ADP [cytosol] + H+ [cytosol] + L-methionine-R-sulfoxide [cytosol] + Phosphate [cytosol]
   Genes: CLOINNGCF_964252475_03510

75. L methionine S oxide transport via ABC system
   ATP [cytosol] + H2O [cytosol] + L Methionine S oxide [extracellular space] -> ADP [cytosol] + H+ [cytosol] + L Methionine S oxide [cytosol] + Phosphate [cytosol]
   Genes: CLOINNGCF_964252475_03520 or CLOINNGCF_964252475_17260

76. L-methionine transport via ABC system
   ATP [cytosol] + H2O [cytosol] + L-Methionine [extracellular space] -> ADP [cytosol] + H+ [cytosol] + L-Methionine [cytosol] + Phosphate [cytosol]
   Genes: CLOINNGCF_964252475_03520 or CLOINNGCF_964252475_07025 or CLOINNGCF_964252475_07030 or CLOINNGCF_964252475_17260 or CLOINNGCF_964252475_18655 or (CLOINNGCF_964252475_03510 and CLOINNGCF_964252475_18655) or (CLOINNGCF_964252475_03515 and CLOINNGCF_964252475_03520)

77. Magnesium transport in/out via permease (no H+)
   Magnesium [cytosol] <-> Magnesium [extracellular space]
   Genes: CLOINNGCF_964252475_03910 or CLOINNGCF_964252475_08780 or CLOINNGCF_964252475_11025 or CLOINNGCF_964252475_17035 or CLOINNGCF_964252475_17485

78. Mannitol transport via PEP:Pyr PTS
   D-Mannitol [extracellular space] + Phosphoenolpyruvate [cytosol] -> D-Mannitol 1-phosphate [cytosol] + Pyruvate [cytosol]
   Genes: CLOINNGCF_964252475_18155 or (CLOINNGCF_964252475_09775 and CLOINNGCF_964252475_15215) or (CLOINNGCF_964252475_09775 and CLOINNGCF_964252475_15215 and CLOINNGCF_964252475_18150) or (CLOINNGCF_964252475_09775 and CLOINNGCF_964252475_15215 and CLOINNGCF_964252475_18155)

79. Manganese transport via ABC system, EC 3.6.3.35
   ATP [cytosol] + H2O [cytosol] + Manganese [extracellular space] -> ADP [cytosol] + H+ [cytosol] + Manganese [cytosol] + Phosphate [cytosol]
   Genes: CLOINNGCF_964252475_00020 or CLOINNGCF_964252475_02035 or CLOINNGCF_964252475_15085

80. Methanesulfonate transport via ABC system
   ATP [cytosol] + H2O [cytosol] + Methanesulfonate [extracellular space] -> ADP [cytosol] + H+ [cytosol] + Methanesulfonate [cytosol] + Phosphate [cytosol]
   Genes: CLOINNGCF_964252475_10310

81. Sodium proton antiporter (H:NA is 2)
   2 H+ [extracellular space] + Sodium [cytosol] -> 2 H+ [cytosol] + Sodium [extracellular space]
   Genes: CLOINNGCF_964252475_18550

82. Phosphate transport via ABC system, EC 3.6.3.27
   ATP [cytosol] + H2O [cytosol] + Phosphate [extracellular space] -> ADP [cytosol] + H+ [cytosol] + 2 Phosphate [cytosol]
   Genes: CLOINNGCF_964252475_01795 or CLOINNGCF_964252475_01800 or CLOINNGCF_964252475_01805 or CLOINNGCF_964252475_09600 or CLOINNGCF_964252475_12145 or (CLOINNGCF_964252475_01795 and CLOINNGCF_964252475_01810)

83. Tripeptide Opp3 transport
   ATP [cytosol] + H2O [cytosol] + Proline-histidine-glutamine tripeptide [extracellular space] -> ADP [cytosol] + H+ [cytosol] + Phosphate [cytosol] + Proline-histidine-glutamine tripeptide [cytosol]
   Genes: CLOINNGCF_964252475_14790

84. L-proline transport via ABC system
   ATP [cytosol] + H2O [cytosol] + L-Proline [extracellular space] -> ADP [cytosol] + H+ [cytosol] + Phosphate [cytosol] + L-Proline [cytosol]
   Genes: CLOINNGCF_964252475_07025 or CLOINNGCF_964252475_07030 or CLOINNGCF_964252475_07425 or CLOINNGCF_964252475_17260 or (CLOINNGCF_964252475_07430 and CLOINNGCF_964252475_19270)

85. Putrescine transport via ABC system, EC 3.6.3.31
   ATP [cytosol] + H2O [cytosol] + Putrescine [extracellular space] -> ADP [cytosol] + H+ [cytosol] + Phosphate [cytosol] + Putrescine [cytosol]
   Genes: CLOINNGCF_964252475_08345 or CLOINNGCF_964252475_12885 or (CLOINNGCF_964252475_08345 and CLOINNGCF_964252475_21580) or (CLOINNGCF_964252475_20595 and CLOINNGCF_964252475_21580) or (CLOINNGCF_964252475_21580 and CLOINNGCF_964252475_21585 and CLOINNGCF_964252475_21590)

86. Raffinose transport in via proton symport
   H+ [extracellular space] + Raffinose [extracellular space] -> H+ [cytosol] + Raffinose [cytosol]

87. Riboflavin transport in via proton symport
   H+ [extracellular space] + Riboflavin C17H20N4O6 [extracellular space] -> H+ [cytosol] + Riboflavin C17H20N4O6 [cytosol]
   Genes: CLOINNGCF_964252475_20630 or (CLOINNGCF_964252475_08300 and CLOINNGCF_964252475_08305 and CLOINNGCF_964252475_08310)

88. Salicin transport via PEP:Pyr PTS
   Phosphoenolpyruvate [cytosol] + Salicin [extracellular space] -> Pyruvate [cytosol] + Salicin 6-phosphate [cytosol]
   Genes: CLOINNGCF_964252475_15915 or (CLOINNGCF_964252475_09775 and CLOINNGCF_964252475_15215) or (CLOINNGCF_964252475_08280 and CLOINNGCF_964252475_09775 and CLOINNGCF_964252475_15215)

89. Tripeptide transport
   ATP [cytosol] + H2O [cytosol] + Serine-glutamine-glycine tripeptide [extracellular space] -> ADP [cytosol] + H+ [cytosol] + Phosphate [cytosol] + Serine-glutamine-glycine tripeptide [cytosol]
   Genes: CLOINNGCF_964252475_14790

90. Siderophore Mediated Iron Acquisition: Staphyloferrin B transport via ABC
   ATP [cytosol] + H2O [cytosol] + Iron bound extracellular staphyloferrin A [extracellular space] -> ADP [cytosol] + Fe2+ [cytosol] + H+ [cytosol] + Phosphate [cytosol] + Staphyloferrin A [cytosol]
   Genes: CLOINNGCF_964252475_01190

91. Siderophore Mediated Iron Acquisition: Staphyloferrin A export
   ATP [cytosol] + H2O [cytosol] + Staphyloferrin A [cytosol] -> ADP [cytosol] + H+ [cytosol] + Phosphate [cytosol] + Staphyloferrin A [extracellular space]
   Genes: CLOINNGCF_964252475_01190

92. STFRNAt
   Staphyloferrin A [cytosol] -> Staphyloferrin A [extracellular space]
   Genes: CLOINNGCF_964252475_20665

93. Sulfate transport in via proton symport
   H+ [extracellular space] + Sulfate [extracellular space] -> H+ [cytosol] + Sulfate [cytosol]
   Genes: CLOINNGCF_964252475_04015

94. Spermidine transport via ABC system, EC 3.6.3.31
   ATP [cytosol] + H2O [cytosol] + Spermidine [extracellular space] -> ADP [cytosol] + H+ [cytosol] + Phosphate [cytosol] + Spermidine [cytosol]
   Genes: CLOINNGCF_964252475_12885 or CLOINNGCF_964252475_21580 or CLOINNGCF_964252475_21590 or (CLOINNGCF_964252475_08345 and CLOINNGCF_964252475_21580) or (CLOINNGCF_964252475_20595 and CLOINNGCF_964252475_21580)

95. Sucrose transport via PEP:Pyr PTS
   Phosphoenolpyruvate [cytosol] + Sucrose [extracellular space] -> Pyruvate [cytosol] + Sucrose 6-phosphate [cytosol]
   Genes: (CLOINNGCF_964252475_09775 and CLOINNGCF_964252475_15215) or (CLOINNGCF_964252475_09775 and CLOINNGCF_964252475_15215 and CLOINNGCF_964252475_18045)

96. Sulfoacetate transport via ABC system
   ATP [cytosol] + H2O [cytosol] + Sulfoacetate [extracellular space] -> ADP [cytosol] + H+ [cytosol] + Phosphate [cytosol] + Sulfoacetate [cytosol]
   Genes: CLOINNGCF_964252475_10310

97. Sulfate transport via ABC system, EC 3.6.3.25
   ATP [cytosol] + H2O [cytosol] + Sulfate [extracellular space] -> ADP [cytosol] + H+ [cytosol] + Phosphate [cytosol] + Sulfate [cytosol]
   Genes: CLOINNGCF_964252475_08345 or CLOINNGCF_964252475_09115 or CLOINNGCF_964252475_12885

98. Sulfur diffusion
   Sulfur [extracellular space] <-> Sulfur [cytosol]
   Genes: none (spontaneous)

99. Trehalose transport via PEP:Pyr PTS, EC 2.7.1.69
   Phosphoenolpyruvate [cytosol] + Trehalose [extracellular space] -> Pyruvate [cytosol] + Alpha,alpha'-Trehalose 6-phosphate [cytosol]
   Genes: CLOINNGCF_964252475_09775 and CLOINNGCF_964252475_15215

100. Uracil transport in via proton symport
   H+ [extracellular space] + Uracil [extracellular space] -> H+ [cytosol] + Uracil [cytosol]
   Genes: CLOINNGCF_964252475_04355

101. L-valine transport via ABC system
   ATP [cytosol] + H2O [cytosol] + L-Valine [extracellular space] -> ADP [cytosol] + H+ [cytosol] + Phosphate [cytosol] + L-Valine [cytosol]
   Genes: CLOINNGCF_964252475_07025 or CLOINNGCF_964252475_07030 or CLOINNGCF_964252475_17260 or (CLOINNGCF_964252475_14750 and CLOINNGCF_964252475_14755 and CLOINNGCF_964252475_14760 and CLOINNGCF_964252475_14765 and CLOINNGCF_964252475_14770)

102. L valine reversible transport via proton symport
   H+ [extracellular space] + L-Valine [extracellular space] -> H+ [cytosol] + L-Valine [cytosol]
   Genes: CLOINNGCF_964252475_05560 or CLOINNGCF_964252475_21570 or (CLOINNGCF_964252475_05560 and CLOINNGCF_964252475_05565)

103. Xanthine transport in via proton symport
   H+ [extracellular space] + Xanthine [extracellular space] -> H+ [cytosol] + Xanthine [cytosol]
   Genes: CLOINNGCF_964252475_02055

104. D-xylose transport via ABC system
   ATP [cytosol] + H2O [cytosol] + D-Xylose [extracellular space] -> ADP [cytosol] + H+ [cytosol] + Phosphate [cytosol] + D-Xylose [cytosol]
   Genes: (CLOINNGCF_964252475_00805 and CLOINNGCF_964252475_00815) or (CLOINNGCF_964252475_09755 and CLOINNGCF_964252475_09760 and CLOINNGCF_964252475_09765)

105. D-xylose transport in via proton symport
   H+ [extracellular space] + D-Xylose [extracellular space] -> H+ [cytosol] + D-Xylose [cytosol]
   Genes: CLOINNGCF_964252475_05660

106. Zinc transport via ABC system, EC 3.6.3.5
   ATP [cytosol] + H2O [cytosol] + Zinc [extracellular space] -> ADP [cytosol] + H+ [cytosol] + Phosphate [cytosol] + Zinc [cytosol]
   Genes: CLOINNGCF_964252475_09715 or CLOINNGCF_964252475_09835 or CLOINNGCF_964252475_10620 or CLOINNGCF_964252475_17070 or CLOINNGCF_964252475_18190 or (CLOINNGCF_964252475_00025 and CLOINNGCF_964252475_09745) or (CLOINNGCF_964252475_10620 and CLOINNGCF_964252475_20135)

107. Facilitated diffusion
   Folate [extracellular space] -> Folate [cytosol]
   Genes: CLOINNGCF_964252475_08300 and CLOINNGCF_964252475_08305 and CLOINNGCF_964252475_08310

108. Acetoin transport via ABC system
   R Acetoin [extracellular space] + ATP [cytosol] + H2O [cytosol] -> R Acetoin [cytosol] + ADP [cytosol] + H+ [cytosol] + Phosphate [cytosol]
   Genes: CLOINNGCF_964252475_00075 or (CLOINNGCF_964252475_00080 and CLOINNGCF_964252475_02550 and CLOINNGCF_964252475_18655)

109. Acetoin efflux  via ABC system
   R Acetoin [cytosol] + ATP [cytosol] + H2O [cytosol] -> R Acetoin [extracellular space] + ADP [cytosol] + H+ [cytosol] + Phosphate [cytosol]
   Genes: CLOINNGCF_964252475_00080 and CLOINNGCF_964252475_02550 and CLOINNGCF_964252475_18655

110. Choline transport via ABC system
   ATP [cytosol] + Choline [extracellular space] + H2O [cytosol] -> ADP [cytosol] + Choline [cytosol] + H+ [cytosol] + Phosphate [cytosol]
   Genes: CLOINNGCF_964252475_07425 or CLOINNGCF_964252475_10790 or CLOINNGCF_964252475_20275 or (CLOINNGCF_964252475_07425 and CLOINNGCF_964252475_19675 and CLOINNGCF_964252475_19680)

111. T00114b
   ATP [cytosol] + Choline [cytosol] + H2O [cytosol] -> ADP [cytosol] + Choline [extracellular space] + H+ [cytosol] + Phosphate [cytosol]

112. Cobalt (Co+2) transport via diffusion (extracellular to cytoplasm)
   Co2+ [cytosol] <-> Co2+ [extracellular space]
   Genes: CLOINNGCF_964252475_03910 or CLOINNGCF_964252475_17035 or CLOINNGCF_964252475_17485

113. Cobalt transport via ABC system
   ATP [cytosol] + Co2+ [extracellular space] + H2O [cytosol] -> ADP [cytosol] + Co2+ [cytosol] + H+ [cytosol] + Phosphate [cytosol]
   Genes: CLOINNGCF_964252475_06100 or (CLOINNGCF_964252475_00025 and CLOINNGCF_964252475_09745) or (CLOINNGCF_964252475_08300 and CLOINNGCF_964252475_08305 and CLOINNGCF_964252475_08310)

114. Copper transport via ABC system, EC 3.6.3.4
   ATP [cytosol] + Copper [extracellular space] + H2O [cytosol] -> ADP [cytosol] + Copper [cytosol] + H+ [cytosol] + Phosphate [cytosol]
   Genes: CLOINNGCF_964252475_05805 or CLOINNGCF_964252475_10065

115. Copper export via ATPase, EC 3.6.3.4
   ATP [cytosol] + Copper [cytosol] + H2O [cytosol] -> ADP [cytosol] + Copper [extracellular space] + H+ [cytosol] + Phosphate [cytosol]
   Genes: CLOINNGCF_964252475_10065 or CLOINNGCF_964252475_12955

116. D-methionine transport via ABC system
   ATP [cytosol] + H2O [cytosol] + D-Methionine [extracellular space] -> ADP [cytosol] + H+ [cytosol] + D-Methionine [cytosol] + Phosphate [cytosol]
   Genes: CLOINNGCF_964252475_03520 or CLOINNGCF_964252475_17260 or CLOINNGCF_964252475_18655 or (CLOINNGCF_964252475_03510 and CLOINNGCF_964252475_15270) or (CLOINNGCF_964252475_03510 and CLOINNGCF_964252475_15285) or (CLOINNGCF_964252475_03515 and CLOINNGCF_964252475_03520)

117. Methionine antiporter
   H+ [extracellular space] + D-Methionine [cytosol] -> H+ [cytosol] + D-Methionine [extracellular space]
   Genes: CLOINNGCF_964252475_15330

118. Nickel transport via ABC system, EC 3.6.3.24
   ATP [cytosol] + H2O [cytosol] + Nickel [extracellular space] -> ADP [cytosol] + H+ [cytosol] + Nickel [cytosol] + Phosphate [cytosol]
   Genes: CLOINNGCF_964252475_09835 or CLOINNGCF_964252475_15285 or CLOINNGCF_964252475_18190 or (CLOINNGCF_964252475_00025 and CLOINNGCF_964252475_09745)

119. Nickel transport in/out via permease(noH+)
   Nickel [cytosol] <-> Nickel [extracellular space]
   Genes: CLOINNGCF_964252475_03910

120. D-ribose transport via ABC system, EC 3.6.3.17
   ATP [cytosol] + H2O [cytosol] + D-Ribose [extracellular space] -> ADP [cytosol] + H+ [cytosol] + Phosphate [cytosol] + D-Ribose [cytosol]
   Genes: CLOINNGCF_964252475_00805 or CLOINNGCF_964252475_00810 or CLOINNGCF_964252475_05550 or CLOINNGCF_964252475_20135 or (CLOINNGCF_964252475_00805 and CLOINNGCF_964252475_13925) or (CLOINNGCF_964252475_00805 and CLOINNGCF_964252475_00815 and CLOINNGCF_964252475_13925) or (CLOINNGCF_964252475_05945 and CLOINNGCF_964252475_05950 and CLOINNGCF_964252475_13910)

121. D ribose transport out via ABC system
   ATP [cytosol] + H2O [cytosol] + D-Ribose [cytosol] -> ADP [cytosol] + H+ [cytosol] + Phosphate [cytosol] + D-Ribose [extracellular space]
   Genes: CLOINNGCF_964252475_00805 and CLOINNGCF_964252475_13925

Boundary reactions, extracellular space, both ways: Chloride.

Genes: CLOINNGCF_964252475_18045, CLOINNGCF_964252475_09775, CLOINNGCF_964252475_15215, CLOINNGCF_964252475_07735, CLOINNGCF_964252475_00075, CLOINNGCF_964252475_00080, CLOINNGCF_964252475_02550, CLOINNGCF_964252475_18655, CLOINNGCF_964252475_07025, CLOINNGCF_964252475_07030, CLOINNGCF_964252475_17260, CLOINNGCF_964252475_14750, CLOINNGCF_964252475_14755, CLOINNGCF_964252475_14760, CLOINNGCF_964252475_14765, CLOINNGCF_964252475_14770, CLOINNGCF_964252475_15915, CLOINNGCF_964252475_08280, CLOINNGCF_964252475_05945, CLOINNGCF_964252475_05950, CLOINNGCF_964252475_05660, CLOINNGCF_964252475_02755, CLOINNGCF_964252475_02760, CLOINNGCF_964252475_10145, CLOINNGCF_964252475_17255, CLOINNGCF_964252475_06990, CLOINNGCF_964252475_08300, CLOINNGCF_964252475_08305, CLOINNGCF_964252475_08310, CLOINNGCF_964252475_04360, CLOINNGCF_964252475_17070, CLOINNGCF_964252475_07425, CLOINNGCF_964252475_10790, CLOINNGCF_964252475_20275, CLOINNGCF_964252475_19675, CLOINNGCF_964252475_19680, CLOINNGCF_964252475_03910, CLOINNGCF_964252475_17035, CLOINNGCF_964252475_17485, CLOINNGCF_964252475_06100, CLOINNGCF_964252475_00025, CLOINNGCF_964252475_09745, CLOINNGCF_964252475_10910, CLOINNGCF_964252475_05805, CLOINNGCF_964252475_10065, CLOINNGCF_964252475_12955, CLOINNGCF_964252475_07180, CLOINNGCF_964252475_17050, CLOINNGCF_964252475_14780, CLOINNGCF_964252475_14785, CLOINNGCF_964252475_14790, CLOINNGCF_964252475_14850, CLOINNGCF_964252475_01190, CLOINNGCF_964252475_03570, CLOINNGCF_964252475_10090, CLOINNGCF_964252475_20245, CLOINNGCF_964252475_03575, CLOINNGCF_964252475_02035, CLOINNGCF_964252475_02040, CLOINNGCF_964252475_02045, CLOINNGCF_964252475_08345, CLOINNGCF_964252475_05025, CLOINNGCF_964252475_08920, CLOINNGCF_964252475_02730, CLOINNGCF_964252475_06955, CLOINNGCF_964252475_07710, CLOINNGCF_964252475_07715, CLOINNGCF_964252475_07885, CLOINNGCF_964252475_07890, CLOINNGCF_964252475_13995, CLOINNGCF_964252475_14000, CLOINNGCF_964252475_03620, CLOINNGCF_964252475_20945, CLOINNGCF_964252475_20950, CLOINNGCF_964252475_05030, CLOINNGCF_964252475_10100, CLOINNGCF_964252475_10105, CLOINNGCF_964252475_10110, CLOINNGCF_964252475_15760, CLOINNGCF_964252475_05490, CLOINNGCF_964252475_09175, CLOINNGCF_964252475_12245, CLOINNGCF_964252475_18000, CLOINNGCF_964252475_08500, CLOINNGCF_964252475_12345, CLOINNGCF_964252475_15410, CLOINNGCF_964252475_21725, CLOINNGCF_964252475_10200, CLOINNGCF_964252475_10210, CLOINNGCF_964252475_10215, CLOINNGCF_964252475_10220, CLOINNGCF_964252475_08600, CLOINNGCF_964252475_08610, CLOINNGCF_964252475_12240, CLOINNGCF_964252475_02525, CLOINNGCF_964252475_08000, CLOINNGCF_964252475_15570, CLOINNGCF_964252475_02945, CLOINNGCF_964252475_13820, CLOINNGCF_964252475_15565, CLOINNGCF_964252475_13810, CLOINNGCF_964252475_05550, CLOINNGCF_964252475_13910, CLOINNGCF_964252475_10180, CLOINNGCF_964252475_10970, CLOINNGCF_964252475_18055, CLOINNGCF_964252475_05410, CLOINNGCF_964252475_10120, CLOINNGCF_964252475_08320, CLOINNGCF_964252475_09750, CLOINNGCF_964252475_05560, CLOINNGCF_964252475_21570, CLOINNGCF_964252475_05565, CLOINNGCF_964252475_03965, CLOINNGCF_964252475_03970, CLOINNGCF_964252475_03975, CLOINNGCF_964252475_04000, CLOINNGCF_964252475_12825, CLOINNGCF_964252475_03990, CLOINNGCF_964252475_03995, CLOINNGCF_964252475_05680, CLOINNGCF_964252475_05665, CLOINNGCF_964252475_02585, CLOINNGCF_964252475_08415, CLOINNGCF_964252475_07520, CLOINNGCF_964252475_12575, CLOINNGCF_964252475_03520, CLOINNGCF_964252475_03510, CLOINNGCF_964252475_15270, CLOINNGCF_964252475_15285, CLOINNGCF_964252475_03515, CLOINNGCF_964252475_15330, CLOINNGCF_964252475_08780, CLOINNGCF_964252475_11025, CLOINNGCF_964252475_18155, CLOINNGCF_964252475_18150, CLOINNGCF_964252475_00020, CLOINNGCF_964252475_15085, CLOINNGCF_964252475_10310, CLOINNGCF_964252475_18550, CLOINNGCF_964252475_09835, CLOINNGCF_964252475_18190, CLOINNGCF_964252475_01795, CLOINNGCF_964252475_01800, CLOINNGCF_964252475_01805, CLOINNGCF_964252475_09600, CLOINNGCF_964252475_12145, CLOINNGCF_964252475_01810, CLOINNGCF_964252475_07430, CLOINNGCF_964252475_19270, CLOINNGCF_964252475_12885, CLOINNGCF_964252475_21580, CLOINNGCF_964252475_20595, CLOINNGCF_964252475_21585, CLOINNGCF_964252475_21590, CLOINNGCF_964252475_20630, CLOINNGCF_964252475_00805, CLOINNGCF_964252475_00810, CLOINNGCF_964252475_20135, CLOINNGCF_964252475_13925, CLOINNGCF_964252475_00815, CLOINNGCF_964252475_04015, CLOINNGCF_964252475_20665, CLOINNGCF_964252475_09115, CLOINNGCF_964252475_04355, CLOINNGCF_964252475_02055, CLOINNGCF_964252475_09755, CLOINNGCF_964252475_09760, CLOINNGCF_964252475_09765, CLOINNGCF_964252475_09715, CLOINNGCF_964252475_10620